RNA degradation - Klebsiella michiganensis M1
KEGG pathway kom03018
Organism: Klebsiella michiganensis M1 (Prokaryotes > Bacteria > Enterobacteria > Klebsiella)
Derived from the reference map by orthology, which does not show that the pathway is active here.
Class: Genetic Information Processing > Folding, sorting and degradation

The correct processing, quality control and turnover of cellular RNA molecules are critical to many aspects in the expression of genetic information. In eukaryotes, two major pathways of mRNA decay exist and both pathways are initiated by poly(A) shortening of the mRNA. In the 5' to 3' pathway, this is followed by decapping which then permits the 5' to 3' exonucleolytic degradation of transcripts. In the 3' to 5' pathway, the exosome, a large multisubunit complex, plays a key role. The exosome exists in archaeal cells, too. In bacteria, endoribonuclease E, a key enzyme involved in RNA decay and processing, organizes a protein complex called degradosome. RNase E or R interacts with the phosphate-dependent exoribonuclease polynucleotide phosphorylase, DEAD-box helicases, and additional factors in the RNA-degrading complex.

Genes
- HR38_00080: RNA pyrophosphohydrolase [K08311; EC 3.6.1.-]
- rne (HR38_15780): ribonuclease E [K08300; EC 3.1.26.12]
- HR38_06115: ATP-dependent RNA helicase RhlB [K03732; EC 5.6.2.7]
- eno (HR38_27265): enolase [K01689; EC 4.2.1.11]
- HR38_02185: polynucleotide phosphorylase/polyadenylase [K00962; EC 2.7.7.8]
- HR38_13875: ATP-dependent RNA helicase RhlE [K11927; EC 5.6.2.7]
- HR38_07590: exoribonuclease R [K12573; EC 3.1.13.1]
- HR38_02175: DEAD/DEAH box helicase [K05592; EC 5.6.2.7]
- HR38_06315: ATP-dependent DNA helicase RecQ [K03654; EC 5.6.2.4]
- rho (HR38_06125): transcription termination factor Rho [K03628]
- HR38_05800: 6-phosphofructokinase [K00850; EC 2.7.1.11]
- HR38_05510: permease [K00850; EC 2.7.1.11]
- dnaK (HR38_09200): molecular chaperone DnaK [K04043]
- groEL (HR38_07370): molecular chaperone GroEL [K04077; EC 5.6.1.7]
- hfq (HR38_07555): RNA-binding protein Hfq [K03666]
- HR38_25345: polyphosphate kinase [K00937; EC 2.7.4.1]
- pcnB (HR38_09955): poly(A) polymerase I [K00970; EC 2.7.7.19]
